KBase model GCF_000973105.1: Riboflavin metabolism
Organism: Zobellia galactanivorans
9 reactions and 6 genes.
The model file names no subsystems; reactions are grouped by the subsystem or pathway that their identifiers have in BiGG, VMH, KEGG or MetaCyc, so a group may be only a fragment of its pathway.

- D-Ribulose5-phosphate → Formate + H+ + 3-4-dihydroxy-2-butanone4-phosphate in the cytosol. D-ribulose 5-phosphate formate-lyase (L-3,4-dihydroxybutan-2-one 4-phosphate-forming) (EC 4.1.99.12), encoded by ZOBGAL_RS15650 and ZOBGAL_RS21720.
- 4--1-D-Ribitylamino-5-aminouracil + 3-4-dihydroxy-2-butanone4-phosphate ⇌ 2 H2O + Phosphate + H+ + 6-7-Dimethyl-8--1-D-ribityllumazine in the cytosol. 5-amino-6-(D-ribitylamino)uracil butanedionetransferase (EC 2.5.1.78), encoded by ZOBGAL_RS17360.
- H+ + 2 6-7-Dimethyl-8--1-D-ribityllumazine → Riboflavin + 4--1-D-Ribitylamino-5-aminouracil in the cytosol. 6,7-Dimethyl-8-(1-D-ribityl)lumazine:6,7-dimethyl-8-(1-D-ribityl)lumazine 2,3-butanediyltransferase (EC 2.5.1.9), encoded by ZOBGAL_RS07660.
- ATP + Riboflavin ⇌ ADP + FMN + H+ in the cytosol. ATP:riboflavin 5'-phosphotransferase (EC 2.7.1.26), encoded by ZOBGAL_RS10095.
- ATP + FMN → PPi + FAD in the cytosol. ATP:FMN adenylyltransferase (EC 2.7.7.2), encoded by ZOBGAL_RS10095.
- 3 H2O + GTP → PPi + Formate + 3 H+ + 2,5-Diamino-6-(5'-phosphoribosylamino)-4-pyrimidineone in the cytosol. GTP 7,8-8,9-dihydrolase (diphosphate-forming) (EC 3.5.4.25), encoded by ZOBGAL_RS21720.
- H2O + H+ + 2,5-Diamino-6-(5'-phosphoribosylamino)-4-pyrimidineone → NH3 + 5-Amino-6--5-phosphoribosylaminouracil in the cytosol. 2,5-Diamino-6-hydroxy-4-(5-phosphoribosylamino)-pyrimidine 2-aminohydrolase (EC 3.5.4.26), encoded by ZOBGAL_RS22475.
- NADP + 5-Amino-6--5-phosphoribitylaminouracil ⇌ NADPH + H+ + 5-Amino-6--5-phosphoribosylaminouracil in the cytosol. 5-amino-6-(5-phosphoribitylamino)uracil:NADP+ 1'-oxidoreductase (EC 1.1.1.193), encoded by ZOBGAL_RS22475.
- H2O + 5-Amino-6--5-phosphoribitylaminouracil → Phosphate + 4--1-D-Ribitylamino-5-aminouracil in the cytosol. pyrimidine phosphatase (EC 3.1.3.-, 3.1.3.104), no gene assigned.

Genes: ZOBGAL_RS15650, ZOBGAL_RS21720, ZOBGAL_RS10095, ZOBGAL_RS17360, ZOBGAL_RS07660, ZOBGAL_RS22475